One subsystem of AGORA2 Enterococcus durans ATCC 6056, a genome-scale metabolic model of Enterococcus durans ATCC 6056, version 2.01: 5 reactions and 7 genes.

reaction | equation | compartment | EC | gene rule | PMID
Alanyl Aminopeptidase (Cys-Gly) | L-cysteinylglycine + Water => L-cysteine + Glycine | cytosol | 3.4.11.1, 3.4.11.2, 3.4.11.23, 3.4.13.-, 3.4.13.18 | g.29871.CDS.72 or g.29871.CDS.24 or g.29871.CDS.1742 or (g.29871.CDS.1568 or g.29871.CDS.1742) | -
Gamma-Glutamylcysteine Synthetase | ATP + L-cysteine + L-glutamate => ADP + gamma-L-Glutamyl-L-cysteine + proton + hydrogenphosphate | cytosol | 6.3.2.2 | g.29871.CDS.738 | -
Glutathione Synthetase | ATP + gamma-L-Glutamyl-L-cysteine + Glycine => ADP + Reduced glutathione + proton + hydrogenphosphate | cytosol | 6.3.2.3 | g.29871.CDS.738 | -
Glutathione Peroxidase | 2 Reduced glutathione + Hydrogen peroxide => Oxidized glutathione + 2 Water | cytosol | 1.11.1.9 | g.29871.CDS.1071 or g.29871.CDS.1071 | -
glutathione disulfide reductase | 2 Reduced glutathione + Nicotinamide adenine dinucleotide phosphate <=> Oxidized glutathione + proton + Nicotinamide adenine dinucleotide phosphate - reduced | cytosol | 1.8.1.7 | g.29871.CDS.2900 | -

Subsystem: Glutathione metabolism